One subsystem of AGORA2 Streptococcus mutans TCI 152, a genome-scale metabolic model of Streptococcus mutans TCI 152, version 2.01: 60 reactions and 32 genes.

1. R07384
   CMP + 2 H+ + Plasmenylethanolamine <=> 1-Alkenyl-2-acylglycerol + CDP-ethanolamine(1-)  (cytosol)
   Genes: WP_002273154.1 or K7K_RS0101945

2. CDP-glycerol polyglycerophosphate glycerophosphotransferase
   N-Acetyl-beta-D-mannosaminyl-1,4-N-acetyl-D- glucosaminyldiphosphoundecaprenol + 45 CDPglycerol <=> 45 CMP + 45 H+ + Prenol-45n teichoic acid  (cytosol)

3. D-alanine-polyphosphoribitol ligase
   45 D-alanine + 45 ATP + Prenol-45n teichoic acid => 45 AMP + 45 H2O + 45 Diphosphate + Prenol-45n teichoic acid-alanine substituted  (cytosol)
   Genes: K7K_RS0107395 and K7K_RS0107400 and (K7K_RS0107390 or dltC [WP_002262584.1]) and K7K_RS0107385

4. Teichoic acid D-alanine substituted export
   Peptidoglycan polymer (n-1 subunits) + Prenol-45n teichoic acid-alanine substituted <=> glycerol teichoic acid (n=45), linked, D-ala substituted + Undecaprenyl phosphate  (cytosol)

5. UDP-N-acetylglucosamine:undecaprenylphosphate N-acetylglucosamine -1-phosphate transferase, EC 2.7.8.33
   UDP-N-acetyl-alpha-D-glucosamine(2-) + Undecaprenyl phosphate => UMP + Undecaprenyl diphospho N-acetyl-glucosamine  (cytosol)
   Genes: K7K_RS0100975

6. Minor teichoic acid synthesis (n=30)
   H2O + 30 UDP-N-acetyl-D-galactosamine(2-) + 30 UDPglucose <=> minor teichoic acid (acetylgalactosamine glucose phosphate, n=30) + 30 UDP + 30 UMP  (cytosol)

7. phospho-N-acetylmuramoyl-pentapeptide-transferase (gamma-glutamate), EC 2.7.8.13
   UDP-N-acetylmuramoyl-L-alanyl-gamma-D-glutamyl-L-lysyl-D-alanyl-D-alanine + Undecaprenyl phosphate => Undecaprenyl-diphospho-N-acetylmuramoyl-L-alanyl-gamma-D-glutamyl-L-lysyl-D-alanyl-D-alanine + UMP  (cytosol)
   Genes: K7K_RS0101945 or WP_002273154.1

8. UDP-N-acetylglucosamine-N-acetylmuramyl-(pentapeptide)pyrophosphoryl-undecaprenol N-acetylglucosamine transferase, EC 2.4.1.227
   Undecaprenyl-diphospho-N-acetylmuramoyl-L-alanyl-gamma-D-glutamyl-L-lysyl-D-alanyl-D-alanine + UDP-N-acetyl-alpha-D-glucosamine(2-) => H+ + Undecaprenyl-diphospho-N-acetylmuramoyl-(N-acetylglucosamine)-L-alanyl-gamma-D-glutamyl-L-lysyl-D-alanyl-D-alanine + UDP  (cytosol)
   Genes: K7K_RS0102385 or WP_002266313.1

9. glutamine synthetase (uaaGgla), EC 6.3.1.2
   ATP + Ammonium + Undecaprenyl-diphospho-N-acetylmuramoyl-(N-acetylglucosamine)-L-alanyl-gamma-D-glutamyl-L-lysyl-D-alanyl-D-alanine => ADP + H+ + phosphate + Undecaprenyl-diphospho-N-acetylmuramoyl-(N-acetylglucosamine)-L-alanyl-D-isoglutaminyl-L-lysyl-D-alanyl-D-alanine  (cytosol)
   Genes: K7K_RS0101540

10. phospho-N-acetylmuramoyl-pentapeptide-transferase (meso-2,6-diaminopimelate), EC 2.7.8.13
   Undecaprenyl phosphate + UDP-N-acetylmuramoyl-L-alanyl-D-glutamyl-meso-2,6-diaminopimeloyl-D-alanyl-D-alanine => Undecaprenyl-diphospho-N-acetylmuramoyl-L-alanyl-D-glutamyl-meso-2,6-diaminopimeloyl-D-alanyl-D-alanine + UMP  (cytosol)
   Genes: K7K_RS0101945 or WP_002273154.1

11. UDP-N-acetylglucosamine-N-acetylmuramyl-(pentapeptide)pyrophosphoryl-undecaprenol N-acetylglucosamine transferase, EC 2.4.1.227
   UDP-N-acetyl-alpha-D-glucosamine(2-) + Undecaprenyl-diphospho-N-acetylmuramoyl-L-alanyl-D-glutamyl-meso-2,6-diaminopimeloyl-D-alanyl-D-alanine => H+ + Undecaprenyl-diphospho-N-acetylmuramoyl-(N-acetylglucosamine)-L-ala-D-glu-meso-2,6-diaminopimeloyl-D-ala-D-ala + UDP  (cytosol)
   Genes: K7K_RS0102385 or WP_002266313.1

12. glutamine synthetase (uaagmda), EC 6.3.1.2
   ATP + Ammonium + Undecaprenyl-diphospho-N-acetylmuramoyl-(N-acetylglucosamine)-L-ala-D-glu-meso-2,6-diaminopimeloyl-D-ala-D-ala => ADP + H+ + phosphate + Undecaprenyl-diphospho-N-acetylmuramoyl-(N-acetylglucosamine)-L-alanyl-D-glutaminyl-meso-2,6-diaminopimeloyl-D-alanyl-D-alanine  (cytosol)
   Genes: K7K_RS0101540

13. Peptidoglycan subunit synthesis
   Peptidoglycan polymer (n-1 subunits) + H+ + Undecaprenyl-diphospho-N-acetylmuramoyl-(N-acetylglucosamine)-L-ala-D-glu-meso-2,6-diaminopimeloyl-D-ala-D-ala => Peptidoglycan polymer (n subunits) + CO2 + Undecaprenyl diphosphate  (cytosol)
   Genes: K7K_RS0108445 or K7K_RS0108635 or K7K_RS0102000

14. undecaprenyl-diphosphatase, EC 3.6.1.27
   H2O + Undecaprenyl diphosphate => H+ + phosphate + Undecaprenyl phosphate  (cytosol)
   Genes: K7K_RS0100965 or WP_002270787.1

15. Teichoic acid glucose substituted export
   Peptidoglycan polymer (n-1 subunits) + Prenol-45n teichoic acid-glucose substituted <=> glycerol teichoic acid (n=45), linked, glucose substituted + Undecaprenyl phosphate  (cytosol)

16. Teichoic acid unsubstituted export
   Peptidoglycan polymer (n-1 subunits) + Prenol-45n teichoic acid <=> glycerol teichoic acid (n=45), linked, unsubstituted + Undecaprenyl phosphate  (cytosol)

17. Polyglycerol-phosphate alpha-glucosyltransferase
   Prenol-45n teichoic acid + 45 UDPglucose <=> 45 H+ + Prenol-45n teichoic acid-glucose substituted + 45 UDP  (cytosol)

18. Ethanolamine ammonia-lyase, EC 4.3.1.7
   Ethanolamine => Acetaldehyde + Ammonium  (cytosol)
   Genes: K7K_RS0100260 or WP_019317587.1

19. glucosamine-1-phosphate N-acetyltransferase, EC 2.3.1.157
   Acetyl-CoA + D-Glucosamine 1-phosphate => N-Acetyl-D-glucosamine 1-phosphate + CoA + H+  (cytosol)
   Genes: K7K_RS0107125 and K7K_RS0107125

20. glutamine synthetase (uaaAgld), EC 6.3.1.2
   ATP + Ammonium + Undecaprenyl-diphospho-N-acetylmuramoyl-(N-acetylglucosamine)-L-alanyl-D-glutamyl-L-lysyl-D-alanyl-D-alanine => ADP + H+ + phosphate + Undecaprenyl-diphospho-N-acetylmuramoyl-(N-acetylglucosamine)-L-alanyl-D-glutaminyl-L-lysyl-D-alanyl-D-alanine  (cytosol)
   Genes: K7K_RS0101540

21. Hexadecanoyl(palmitoyl)-glycerol-3-phosphate O-acyltransferase
   Glycerol 3-phosphate + fa6coa,Iso-C16:0 CoA Isohexadecanoyl-CoA <=> 1-hexadecanoyl-sn-glycerol 3-phosphate + CoA  (cytosol)
   Genes: WP_002268210.1 or (K7K_RS0100150 and K7K_RS0105335)

22. isoheptadecanoyl-UDP-glucosyltransferase (monoglucosyl)
   1,2-Diisoheptadecanoyl-sn-glycerol + UDPglucose <=> H+ + Monoglucosyl-1,2 diisoheptadecanoylglycerol + UDP  (cytosol)

23. isoheptadecanoyl-UDP-glucosyltransferase (diglucosyl)
   Monoglucosyl-1,2 diisoheptadecanoylglycerol + UDPglucose <=> Diglucosyl-1,2 diisoheptadecanoylglycerol + H+ + UDP  (cytosol)

24. isoheptadecanoyl-lipoteichoic acid synthesis (n=24), linked, unsubstituted, EC 2.7.8.12
   24 CDPglycerol + Diglucosyl-1,2 diisoheptadecanoylglycerol <=> 24 CMP + 24 H+ + Isoheptadecanoyllipoteichoic acid (n=24), linked, unsubstituted  (cytosol)

25. Isoheptadecanoyl-lipoteichoic acid synthesis n=24 linked glucose substituted
   Isoheptadecanoyllipoteichoic acid (n=24), linked, unsubstituted + 24 UDPglucose <=> 24 H+ + Isoheptadecanoyllipoteichoic acid (n=24), linked, glucose substituted + 24 UDP  (cytosol)

26. Isoheptadecanoyl-lipoteichoic acid synthesis n=24 unlinked D-alanine substituted
   24 D-alanine + 24 ATP + Isoheptadecanoyllipoteichoic acid (n=24), linked, unsubstituted => 24 AMP + 24 H2O + Isoheptadecanoyllipoteichoic acid (n=24), linked, D-alanine substituted + 24 Diphosphate  (cytosol)
   Genes: K7K_RS0107385

27. isoheptadecanoyl-lipoteichoic acid synthesis (n=24), linked, N-acetylglucosamine substituted, EC 2.7.8.-
   Isoheptadecanoyllipoteichoic acid (n=24), linked, unsubstituted + 24 UDP-N-acetyl-alpha-D-glucosamine(2-) <=> 24 H+ + Isoheptadecanoyllipoteichoic acid (n=24), linked, N-acetyl-D-glucosamine + 24 UDP  (cytosol)
   Genes: K7K_RS0100975

28. phosphoglucosamine mutase, EC 5.4.2.10
   D-Glucosamine 1-phosphate <=> D-Glucosamine 6-phosphate  (cytosol)

29. Stearoyl-glycerol-3-phosphate O-acyltransferase
   Glycerol 3-phosphate + Stearoyl-CoA (n-C18:0CoA) => 1-octadecanoyl-sn-glycerol 3-phosphate + CoA  (cytosol)
   Genes: WP_002268210.1 or (K7K_RS0100150 and K7K_RS0105335)

30. Stearoyl-UDP-glucosyltransferase monoglucosyl
   1,2-Diacyl-sn-glycerol (dioctadecanoyl, n-C18:0) + UDPglucose => H+ + Monoglucosyl-1,2 distearoylglycerol + UDP  (cytosol)

31. Stearoyl-UDP-glucosyltransferase diglucosyl
   Monoglucosyl-1,2 distearoylglycerol + UDPglucose => Diglucosyl-1,2 distearoylglycerol + H+ + UDP  (cytosol)

32. stearoyl-lipoteichoic acid synthesis (n=24), linked, unsubstituted, EC 2.7.8.12
   24 CDPglycerol + Diglucosyl-1,2 distearoylglycerol <=> 24 CMP + 24 H+ + Stearoyllipoteichoic acid (n=24), linked, unsubstituted  (cytosol)

33. Stearoyl-lipoteichoic acsd synthesis n=24 linked glucose substituted
   Stearoyllipoteichoic acid (n=24), linked, unsubstituted + 24 UDPglucose <=> 24 H+ + Stearoyllipoteichoic acid (n=24), linked, glucose substituted + 24 UDP  (cytosol)

34. Stearoyl-lipoteichoic acid synthesis n=24 unlinked D-alanine substituted
   24 D-alanine + 24 ATP + Stearoyllipoteichoic acid (n=24), linked, unsubstituted => 24 AMP + 24 H2O + 24 Diphosphate + Stearoyllipoteichoic acid (n=24), linked, D-alanine substituted  (cytosol)
   Genes: K7K_RS0107385

35. stearoyl-lipoteichoic acid synthesis (n=24), linked, N-acetylglucosamine substituted, EC 2.7.8.-
   Stearoyllipoteichoic acid (n=24), linked, unsubstituted + 24 UDP-N-acetyl-alpha-D-glucosamine(2-) <=> 24 H+ + Stearoyllipoteichoic acid (n=24), linked, N-acetyl-D-glucosamine + 24 UDP  (cytosol)
   Genes: K7K_RS0100975

36. Tetradecanoyl-CoA(myristoyl)-glycerol-3-phosphate O-acyltransferase
   Glycerol 3-phosphate + Tetradecanoyl-CoA (n-C14:0CoA) <=> 1-tetradecanoyl-sn-glycerol 3-phosphate + CoA  (cytosol)
   Genes: WP_002268210.1 or (K7K_RS0100150 and K7K_RS0105335)

37. DTDP-4-Dehydrorhamnose 3, 5-Epimerase, EC 5.1.3.13
   dTDP-4-dehydro-6-deoxy-alpha-D-glucose(2-) => dTDP-4-dehydro-6-deoxy-L-mannose(2-)  (cytosol)
   Genes: K7K_RS0106375 or WP_002264623.1

38. anteisoheptadecanoyl-lipoteichoic acid synthesis (n=24), linked, unsubstituted, EC 2.7.8.12
   24 CDPglycerol + Diglucosyl-1,2 dianteisoheptadecanoylglycerol <=> Anteisoheptadecanoyllipoteichoic acid (n=24), linked, unsubstituted + 24 CMP + 24 H+  (cytosol)

39. Anteisoheptadecanoyl-lipoteichoic acid synthesis n=24 linked glucose substituted
   Anteisoheptadecanoyllipoteichoic acid (n=24), linked, unsubstituted + 24 UDPglucose <=> Anteisoheptadecanoyllipoteichoic acid (n=24), linked, glucose substituted + 24 H+ + 24 UDP  (cytosol)

40. Anteisoheptadecanoyl-lipoteichoic acid synthesis n=24 unlinked D-alanine substituted
   Anteisoheptadecanoyllipoteichoic acid (n=24), linked, unsubstituted + 24 D-alanine + 24 ATP => Anteisoheptadecanoyllipoteichoic acid (n=24), linked, D-alanine substituted + 24 AMP + 24 H2O + 24 Diphosphate  (cytosol)
   Genes: K7K_RS0107385

41. anteisoheptadecanoyl-lipoteichoic acid synthesis (n=24), linked, N-acetylglucosamine substituted, EC 2.7.8.-
   Anteisoheptadecanoyllipoteichoic acid (n=24), linked, unsubstituted + 24 UDP-N-acetyl-alpha-D-glucosamine(2-) <=> Anteisoheptadecanoyllipoteichoic acid (n=24), linked, N-acetyl-D-glucosamine + 24 H+ + 24 UDP  (cytosol)
   Genes: K7K_RS0100975

42. Myristoyl-lipoteichoic acid synthesis n=24 unlinked D-alanine substituted
   24 D-alanine + 24 ATP + Myristoyllipoteichoic acid (n=24), linked, unsubstituted => 24 AMP + 24 H2O + Myristoyllipoteichoic acid (n=24), linked, D-alanine substituted + 24 Diphosphate  (cytosol)
   Genes: K7K_RS0107385

43. Palmitoyl-lipoteichoic acid synthesis n=24 unlinked D-alanine substituted
   24 D-alanine + 24 ATP + Palmitoyllipoteichoic acid (n=24), linked, unsubstituted => 24 AMP + 24 H2O + Palmitoyllipoteichoic acid (n=24), linked, D-alanine substituted + 24 Diphosphate  (cytosol)
   Genes: K7K_RS0107385

44. Anteisopentadecanoyl-lipoteichoic acid synthesis n=24 unlinked D-alanine substituted
   Anteisopentadecanoyllipoteichoic acid (n=24), linked, unsubstituted + 24 D-alanine + 24 ATP => Anteisopentadecanoyllipoteichoic acid (n=24), linked, D-alanine substituted + 24 AMP + 24 H2O + 24 Diphosphate  (cytosol)
   Genes: K7K_RS0107385

45. Isotetradecanoyl-lipoteichoic acid synthesis n=24 unlinked D-alanine substituted
   24 D-alanine + 24 ATP + Isotetradecanoyllipoteichoic acid (n=24), linked, unsubstituted => 24 AMP + 24 H2O + Isotetradecanoyllipoteichoic acid (n=24), linked, D-alanine substituted + 24 Diphosphate  (cytosol)
   Genes: K7K_RS0107385

46. Isopentadecanoyl-lipoteichoic acid synthesis n=24 unlinked D-alanine substituted
   24 D-alanine + 24 ATP + Isopentadecanoyllipoteichoic acid (n=24), linked, unsubstituted => 24 AMP + 24 H2O + Isopentadecanoyllipoteichoic acid (n=24), linked, D-alanine substituted + 24 Diphosphate  (cytosol)
   Genes: K7K_RS0107385

47. Isohexadecanoyl-lipoteichoic acid synthesis n=24 unlinked D-alanine substituted
   24 D-alanine + 24 ATP + Isohexadecanoyllipoteichoic acid (n=24), linked, unsubstituted => 24 AMP + 24 H2O + Isohexadecanoyllipoteichoic acid (n=24), linked, D-alanine substituted + 24 Diphosphate  (cytosol)
   Genes: K7K_RS0107385

48. myristoyl-lipoteichoic acid synthesis (n=24), linked, N-acetylglucosamine substituted, EC 2.7.8.-
   Myristoyllipoteichoic acid (n=24), linked, unsubstituted + 24 UDP-N-acetyl-alpha-D-glucosamine(2-) <=> 24 H+ + Myristoyllipoteichoic acid (n=24), linked, N-acetyl-D-glucosamine + 24 UDP  (cytosol)
   Genes: K7K_RS0100975

49. palmitoyl-lipoteichoic acid synthesis (n=24), linked, N-acetylglucosamine substituted, EC 2.7.8.-
   Palmitoyllipoteichoic acid (n=24), linked, unsubstituted + 24 UDP-N-acetyl-alpha-D-glucosamine(2-) <=> 24 H+ + Palmitoyllipoteichoic acid (n=24), linked, N-acetyl-D-glucosamine + 24 UDP  (cytosol)
   Genes: K7K_RS0100975

50. anteisopentadecanoyl-lipoteichoic acid synthesis (n=24), linked, N-acetylglucosamine substituted, EC 2.7.8.-
   Anteisopentadecanoyllipoteichoic acid (n=24), linked, unsubstituted + 24 UDP-N-acetyl-alpha-D-glucosamine(2-) <=> Anteisopentadecanoyllipoteichoic acid (n=24), linked, N-acetyl-D-glucosamine + 24 H+ + 24 UDP  (cytosol)
   Genes: K7K_RS0100975

51. isotetradecanoyl-lipoteichoic acid synthesis (n=24), linked, N-acetylglucosamine substituted, EC 2.7.8.-
   Isotetradecanoyllipoteichoic acid (n=24), linked, unsubstituted + 24 UDP-N-acetyl-alpha-D-glucosamine(2-) <=> 24 H+ + Isotetradecanoyllipoteichoic acid (n=24), linked, N-acetyl-D-glucosamine + 24 UDP  (cytosol)
   Genes: K7K_RS0100975

52. isopentadecanoyl-lipoteichoic acid synthesis (n=24), linked, N-acetylglucosamine substituted, EC 2.7.8.-
   Isopentadecanoyllipoteichoic acid (n=24), linked, unsubstituted + 24 UDP-N-acetyl-alpha-D-glucosamine(2-) <=> 24 H+ + Isopentadecanoyllipoteichoic acid (n=24), linked, N-acetyl-D-glucosamine + 24 UDP  (cytosol)
   Genes: K7K_RS0100975

53. isohexadecanoyl-lipoteichoic acid synthesis (n=24), linked, N-acetylglucosamine substituted, EC 2.7.8.-
   Isohexadecanoyllipoteichoic acid (n=24), linked, unsubstituted + 24 UDP-N-acetyl-alpha-D-glucosamine(2-) <=> 24 H+ + Isohexadecanoyllipoteichoic acid (n=24), linked, N-acetyl-D-glucosamine + 24 UDP  (cytosol)
   Genes: K7K_RS0100975

54. UDP-N-acetylenolpyruvoylglucosamine reductase, EC 1.1.1.158
   H+ + NADPH + UDP-N-acetyl-3-O-(1-carboxyvinyl)-D-glucosamine => NADP+ + UDP-N-acetylmuramate  (cytosol)
   Genes: murB [WP_002262836.1] or K7K_RS0104245

55. UDP-N-acetylmuramoyl-L-alanine synthetase, EC 6.3.2.8
   L-alanine + ATP + UDP-N-acetylmuramate => ADP + H+ + phosphate + UDP-N-acetylmuramoyl-L-alanine  (cytosol)
   Genes: K7K_RS0107585

56. UDP-N-acetylmuramoyl-L-alanyl-D-glutamate synthetase, EC 6.3.2.9
   ATP + D-Glutamate + UDP-N-acetylmuramoyl-L-alanine => ADP + H+ + phosphate + UDP-N-acetylmuramoyl-L-alanyl-D-glutamate  (cytosol)
   Genes: K7K_RS0102380 or WP_002273620.1

57. UDP-N-acetylmuramoyl-L-alanyl-D-glutamate:L-lysine ligase
   ATP + L-lysine + UDP-N-acetylmuramoyl-L-alanyl-D-glutamate <=> ADP + H+ + phosphate + UDP-N-acetylmuramoyl-L-alanyl-alpha-D-glutamyl-L-lysine  (cytosol)
   Genes: K7K_RS0101310 or WP_019319603.1

58. UDP-N-acetylmuramoyl-L-alanyl-D-glutamyl-meso-2,6-diaminopimelate synthetase, EC 6.3.2.13
   meso-2,6-Diaminoheptanedioate + ATP + UDP-N-acetylmuramoyl-L-alanyl-D-glutamate => ADP + H+ + phosphate + UDP-N-acetylmuramoyl-L-alanyl-D-gamma-glutamyl-meso-2,6-diaminopimelate  (cytosol)

59. UDP-N-acetylmuramoyl-L-alanyl-D-glutamyl-meso-2,6-diaminopimeloyl-D-alanyl-D-alanine synthetase, EC 6.3.2.15
   D-Alanyl-D-alanine + ATP + UDP-N-acetylmuramoyl-L-alanyl-D-gamma-glutamyl-meso-2,6-diaminopimelate => ADP + H+ + phosphate + UDP-N-acetylmuramoyl-L-alanyl-D-glutamyl-meso-2,6-diaminopimeloyl-D-alanyl-D-alanine  (cytosol)

60. Undecaprenyl diphosphate synthase, EC 2.5.1.31
   Farnesyl diphosphate + 8 Isopentenyl diphosphate => 8 Diphosphate + Undecaprenyl diphosphate  (cytosol)
   Genes: K7K_RS0107765

Subsystem: Cell wall biosynthesis